Path2Models BMID000000142617: Phenylalanine, tyrosine and tryptophan biosynthesis
Organism: Roseburia intestinalis M50/1
28 reactions and 22 genes.
The model assigns no subsystems; reactions are grouped by the KEGG pathway of their KEGG reaction, so a group may be only a fragment of its pathway. Arrows are two-way because the pipeline did not curate directions.

1. L-serine hydro-lyase [adding 1-C-(indol-3-yl)glycerol 3-phosphate; L-tryptophan and glyceraldehyde-3-phosphate-forming], EC 4.2.1.20
   H2O + D-glyceraldehyde 3-phosphate + L-tryptophan zwitterion <=> L-serine + (1S,2R)-1-C-(indol-3-yl)glycerol 3-phosphate(2-)  (intracellular)
   Genes: ROI_19600 or ROI_26840 or ROI_26850

2. (1S,2R)-1-C-(indol-3-yl)glycerol 3-phosphate D-glyceraldehyde-3-phosphate-lyase, EC 4.1.2.8, 4.2.1.20
   indole + D-glyceraldehyde 3-phosphate <=> (1S,2R)-1-C-(indol-3-yl)glycerol 3-phosphate(2-)  (intracellular)
   Genes: ROI_26840

3. 1-(2-Carboxyphenylamino)-1-deoxy-D-ribulose-5-phosphate carboxy-lyase(cyclizing), EC 4.1.1.48
   H(+) + 1-(2-carboxylatophenylamino)-1-deoxy-D-ribulose 5-phosphate(3-) <=> CO(2) + H2O + (1S,2R)-1-C-(indol-3-yl)glycerol 3-phosphate(2-)  (intracellular)
   Genes: ROI_26880

4. prephenate hydro-lyase (decarboxylating; phenylpyruvate-forming), EC 1.3.1.12, 4.2.1.51, 4.2.1.91
   H(+) + prephenate <=> CO(2) + H2O + keto-phenylpyruvate  (intracellular)
   Genes: ROI_21460

5. L-arogenate hydro-lyase (decarboxylating; L-phenylalanine-forming), EC 4.2.1.51, 4.2.1.91
   H(+) + L-arogenate(1-) <=> CO(2) + H2O + L-phenylalanine  (intracellular)
   Genes: ROI_21460

6. Prephenate:NAD+ oxidoreductase(decarboxylating), EC 1.3.1.12, 1.3.1.43, 1.3.1.52
   prephenate + NAD(+) <=> NADH(2-) + CO(2) + 3-(4-hydroxyphenyl)pyruvate  (intracellular)
   Genes: ROI_22370

7. L-tyrosine:2-oxoglutarate aminotransferase, EC 2.6.1.1, 2.6.1.5, 2.6.1.57, 2.6.1.9
   2-oxoglutarate + L-tyrosine zwitterion <=> 3-(4-hydroxyphenyl)pyruvate + L-glutamate  (intracellular)
   Genes: ROI_38040 or ROI_38050

8. Prephenate:NADP+ oxidoreductase(decarboxylating), EC 1.3.1.13, 1.3.1.43
   CO(2) + 3-(4-hydroxyphenyl)pyruvate + NADPH <=> NADP(+) + prephenate  (intracellular)
   Genes: ROI_22370

9. Shikimate:NADP+ 3-oxidoreductase, EC 1.1.1.25, 1.1.1.282
   H(+) + NADPH + 3-Dehydroshikimate <=> NADP(+) + shikimate  (intracellular)
   Genes: ROI_16940 or ROI_17010

10. ATP:shikimate 3-phosphotransferase, EC 2.7.1.71
   H(+) + 3-phosphoshikimate + ADP <=> ATP + shikimate  (intracellular)
   Genes: ROI_15640 or ROI_17080

11. Shikimate:pyrroloquinoline-quinone 3-oxidoreductase, EC 1.1.5.8, 1.1.99.25
   3-Dehydroshikimate + pyrroloquinoline quinol(3-) <=> pyrroloquinoline quinone + shikimate  (intracellular)
   Genes: ROI_16940 or ROI_17010

12. shikimate:NAD+ 3-oxidoreductase, EC 1.1.1.-, 1.1.1.25, 1.1.1.282
   H(+) + NADH(2-) + 3-Dehydroshikimate <=> shikimate + NAD(+)  (intracellular)
   Genes: ROI_16940 or ROI_17010

13. L-phenylalanine:NAD+ oxidoreductase (deaminating), EC 1.4.1.20, 1.4.1.9
   H2O + NAD(+) + L-phenylalanine <=> H(+) + NADH(2-) + NH4(+) + keto-phenylpyruvate  (intracellular)
   Genes: ROI_38040 or ROI_38050

14. chorismate pyruvate-lyase (amino-accepting; anthranilate-forming), EC 4.1.3.27
   H(+) + anthranilate + H2O + pyruvate <=> NH4(+) + chorismate(2-)  (intracellular)
   Genes: ROI_26890

15. 5-O-(1-Carboxyvinyl)-3-phosphoshikimate phosphate-lyase (chorismate-forming), EC 4.2.3.5
   chorismate(2-) + phosphate <=> 5-O-(1-carboxylatovinyl)-3-phosphonatoshikimate  (intracellular)
   Genes: ROI_12990

16. Phosphoenolpyruvate:3-phosphoshikimate 5-O-(1-carboxyvinyl)-transferase, EC 2.5.1.19
   3-phosphoshikimate + phosphoenolpyruvate <=> 5-O-(1-carboxylatovinyl)-3-phosphonatoshikimate + phosphate  (intracellular)
   Genes: ROI_13000

17. Chorismate pyruvate-lyase (amino-accepting), EC 4.1.3.27
   H(+) + anthranilate + pyruvate + L-glutamate <=> chorismate(2-) + L-glutamine zwitterion  (intracellular)
   Genes: ROI_26890

18. Chorismate pyruvatemutase, EC 5.4.99.5
   chorismate(2-) <=> prephenate  (intracellular)
   Genes: ROI_21460 or ROI_30550

19. L-Phenylalanine:oxygen oxidoreductase (deaminating), EC 1.4.3.2
   H2O + dioxygen + L-phenylalanine <=> NH4(+) + keto-phenylpyruvate + hydrogen peroxide  (intracellular)
   Genes: ROI_38040 or ROI_38050

20. L-Tyrosine:oxygen oxidoreductase (deaminating), EC 1.4.3.2
   H(+) + H2O + dioxygen + L-tyrosine zwitterion <=> H(+) + NH4(+) + 3-(4-hydroxyphenyl)pyruvate + hydrogen peroxide  (intracellular)
   Genes: ROI_38040 or ROI_38050

21. L-tyrosine:pyruvate aminotransferase, EC 2.6.1.58
   pyruvate + L-tyrosine zwitterion <=> 3-(4-hydroxyphenyl)pyruvate + L-alanine zwitterion  (intracellular)
   Genes: ROI_38040 or ROI_38050

22. L-phenylalanine:pyruvate aminotransferase, EC 2.6.1.58
   pyruvate + L-phenylalanine <=> keto-phenylpyruvate + L-alanine zwitterion  (intracellular)
   Genes: ROI_38040 or ROI_38050

23. L-Phenylalanine:2-oxoglutarate aminotransferase, EC 2.6.1.1, 2.6.1.24, 2.6.1.42, 2.6.1.5, 2.6.1.57, 2.6.1.58, 2.6.1.60, 2.6.1.7, 2.6.1.9
   2-oxoglutarate + L-phenylalanine <=> keto-phenylpyruvate + L-glutamate  (intracellular)
   Genes: ROI_38050 or ROI_38040

24. L-serine hydro-lyase (adding indole; L-tryptophan-forming), EC 4.2.1.122, 4.2.1.20
   H2O + L-tryptophan zwitterion <=> indole + L-serine  (intracellular)
   Genes: ROI_19600 or ROI_26850 or ROI_26840

25. Phosphoenolpyruvate:D-erythrose-4-phosphate C-(1-carboxyvinyl)transferase (phosphate hydrolysing, 2-carboxy-2-oxoethyl-forming), EC 2.5.1.54, 4.1.2.15
   H2O + D-erythrose 4-phosphate(2-) + phosphoenolpyruvate <=> 7-phospho-2-dehydro-3-deoxy-D-arabino-heptonate + phosphate  (intracellular)
   Genes: ROI_25280 or ROI_34900

26. 2-Dehydro-3-deoxy-D-arabino-heptonate 7-phosphate phosphate-lyase (cyclyzing), EC 4.2.3.4, 4.6.1.3
   (-)-3-dehydroquinate + phosphate <=> 7-phospho-2-dehydro-3-deoxy-D-arabino-heptonate  (intracellular)
   Genes: ROI_23070

27. N-(5-Phospho-D-ribosyl)anthranilate:pyrophosphate phosphoribosyl-transferase, EC 2.4.2.18
   anthranilate + 5-phosphoribosyl diphosphate <=> diphosphate(3-) + N-(5-phosphonato-beta-D-ribosyl)anthranilate  (intracellular)
   Genes: ROI_26830

28. 3-Dehydroquinate hydro-lyase, EC 4.2.1.10
   H2O + 3-Dehydroshikimate <=> (-)-3-dehydroquinate  (intracellular)
   Genes: ROI_17030 or ROI_25260

Genes: ROI_19600, ROI_26840, ROI_26850, ROI_38040, ROI_38050, ROI_25280, ROI_34900, ROI_12990, ROI_26880, ROI_26830, ROI_26890, ROI_21460, ROI_30550, ROI_22370, ROI_13000, ROI_15640, ROI_17080, ROI_16940, ROI_17010, ROI_17030, ROI_25260, ROI_23070